Starch and sucrose metabolism in Streptococcus pneumoniae 2082170
Subsystem of AGORA2 Streptococcus pneumoniae 2082170, a genome-scale metabolic model of Streptococcus pneumoniae 2082170, version 2.01. It holds 20 reactions and 8 genes.

1. Amylomaltase (maltotriose) (AMALT1), EC 2.4.1.25
   Maltose + maltotriose -> D-glucose + Maltotetraose  (cytosol)
   Genes: AMCSP18_RS14090
   MetaNetX MNXR94163

2. beta-glucosidase (methyl-alpha-D-glucoside) (MADGBG), EC 3.2.1.21
   H2O + alpha-Methyl-D-glucoside <-> D-glucose + methanol  (cytosol)
   Genes: AMCSP18_RS13625 or AMCSP18_RS05705
   MetaNetX MNXR94312

3. beta-glucosidase (MBDGBG), EC 3.2.1.21
   H2O + beta-Methylglucoside <-> D-glucose + methanol  (cytosol)
   Genes: AMCSP18_RS13625 or AMCSP18_RS05705
   MetaNetX MNXR94313

4. Amylomaltase (maltotetraose) (AMALT2), EC 2.4.1.25
   Maltose + Maltotetraose -> D-glucose + maltopentaose  (cytosol)
   Genes: AMCSP18_RS14090
   MetaNetX MNXR94164

5. Amylomaltase (maltopentaose) (AMALT3), EC 2.4.1.25
   Maltose + maltopentaose -> D-glucose + Maltohexaose  (cytosol)
   Genes: AMCSP18_RS14090
   MetaNetX MNXR94165

6. Amylomaltase (maltohexaose) (AMALT4), EC 2.4.1.25
   Maltose + Maltohexaose -> D-glucose + maltoheptaose  (cytosol)
   Genes: AMCSP18_RS14090
   MetaNetX MNXR94166

7. Maltodextrin phosphorylase (maltoheptaose) (MLTP3), EC 2.4.1.1
   maltoheptaose + phosphate <-> D-Glucose 1-phosphate + Maltohexaose  (cytosol)
   Genes: AMCSP18_RS14085
   MetaNetX MNXR39736

8. Maltodextrin phosphorylase (maltopentaose) (MLTP1), EC 2.4.1.1
   maltopentaose + phosphate <-> D-Glucose 1-phosphate + Maltotetraose  (cytosol)
   Genes: AMCSP18_RS14085
   MetaNetX MNXR83380

9. Maltodextrin phosphorylase (maltohexaose) (MLTP2), EC 2.4.1.1
   Maltohexaose + phosphate <-> D-Glucose 1-phosphate + maltopentaose  (cytosol)
   Genes: AMCSP18_RS14085
   MetaNetX MNXR39735

10. Alpha-Amylase, Extracellular (Glygn2 -> Glygn4) (AMY2e)
   glycogen, structure 2 (glycogenin-1,6-{7[1,4-Glc], 4[1,4-Glc]}) + 8 H2O -> 8 D-glucose + glycogen, structure 4 (glycogenin-1,6-{2[1,4-Glc], [1,4-Glc]})  (extracellular space)
   MetaNetX MNXR95833

11. Oligo-1, 6-Glucosidase (Glygn4 -> Glygn5), Extracellular (O16G1e)
   glycogen, structure 4 (glycogenin-1,6-{2[1,4-Glc], [1,4-Glc]}) + H2O -> D-glucose + glycogen, structure 5 (glycogenin-2[1,4-Glc])  (extracellular space)
   MetaNetX MNXR102083

12. Glucoamylase, Extracellular (Glygn5 -> Malt) (GAMYe)
   glycogen, structure 5 (glycogenin-2[1,4-Glc]) + H2O -> Tyr-194 of apo-glycogenin protein (primer for glycogen synthesis) + Maltose  (extracellular space)
   MetaNetX MNXR100033

13. 1,4-beta-D-Glucan glucohydrolase (BGLA), EC 3.2.1.21
   cellobiose + H2O -> 2 D-glucose  (cytosol)
   Genes: AMCSP18_RS05705 or AMCSP18_RS13625
   MetaNetX MNXR6106

14. beta-fructofuranosidase (FFSD), EC 3.2.1.26
   H2O + Sucrose 6-phosphate -> D-Fructose + D-Glucose 6-phosphate  (cytosol)
   MetaNetX MNXR82862

15. glycogen synthase (ADPGlc) (GLCS1), EC 2.4.1.21
   ADP alpha-D-glucoside(2-) -> ADP + Glycogen + H+  (cytosol)
   Genes: AMCSP18_RS09775
   MetaNetX MNXR80378

16. glycogen phosphorylase (GLCP)
   Glycogen + phosphate -> D-Glucose 1-phosphate  (cytosol)
   Genes: AMCSP18_RS14085
   MetaNetX MNXR93939

17. Alpha-Glucosidase (MALT), EC 3.2.1.20
   H2O + Maltose -> 2 D-glucose  (cytosol)
   Genes: AMCSP18_RS05920
   KEGG R00028; MetaNetX MNXR101350

18. maltose-6-phosphate hydrolase (MALT6PH), EC 3.2.1.122
   H2O + Maltose 6-phosphate -> D-Glucose 6-phosphate + D-glucose  (cytosol)
   MetaNetX MNXR93691

19. maltose O-acetyltransferase (MALTATr), EC 2.3.1.79
   Acetyl-CoA + Maltose <-> Acetyl-maltose + CoA  (cytosol)
   Genes: AMCSP18_RS04480
   MetaNetX MNXR3392

20. trehalose-6-phosphate hydrolase (TRE6PH), EC 3.2.1.93
   H2O + alpha,alpha-Trehalose 6-phosphate -> D-Glucose 6-phosphate + D-glucose  (cytosol)
   Genes: AMCSP18_RS13400
   MetaNetX MNXR93690

Genes: AMCSP18_RS14090, AMCSP18_RS05705, AMCSP18_RS13625, AMCSP18_RS14085, AMCSP18_RS09775, AMCSP18_RS05920, AMCSP18_RS04480, AMCSP18_RS13400